A KEGG organism pathway
Organism: Gordonia rubripertincta (Prokaryotes > Bacteria > Actinomycetota > Gordonia) (part 2 of 9)
Derived from the reference map by orthology, which does not show that the pathway is active here.

[Reaction sequence 6]
Step 1: beta-D-Glucose 6-phosphate <=> D-Glucono-1,5-lactone 6-phosphate. beta-D-Glucose 6-phosphate + NADP+ <=> D-Glucono-1,5-lactone 6-phosphate + NADPH + H+ (R02736, EC 1.1.1.363, 1.1.1.49). Catalysed by glucose-6-phosphate 1-dehydrogenase: zwf (GCWB2_13445). Alternatively: beta-D-Glucose 6-phosphate + NAD+ <=> D-Glucono-1,5-lactone 6-phosphate + NADH + H+ (R10907, EC 1.1.1.363). Catalysed by glucose-6-phosphate 1-dehydrogenase: zwf.
Step 2: D-Glucono-1,5-lactone 6-phosphate <=> 6-Phospho-D-gluconate. D-Glucono-1,5-lactone 6-phosphate + H2O <=> 6-Phospho-D-gluconate (R02035, EC 3.1.1.31). Catalysed by 6-phosphogluconolactonase: pgl (GCWB2_13455).
Step 3: 6-Phospho-D-gluconate <=> D-Ribulose 5-phosphate. 6-Phospho-D-gluconate + NADP+ <=> D-Ribulose 5-phosphate + CO2 + NADPH + H+ (R01528, EC 1.1.1.44). Catalysed by 6-phosphogluconate dehydrogenase: gndA (GCWB2_10760). Alternatively: 6-Phospho-D-gluconate + NAD+ <=> D-Ribulose 5-phosphate + CO2 + NADH + H+ (R10221, EC 1.1.1.343). Catalysed by 6-phosphogluconate dehydrogenase: gndA.
Step 4: D-Ribulose 5-phosphate <=> D-Xylulose 5-phosphate (R01529, EC 5.1.3.1). Catalysed by ribulose-phosphate 3-epimerase: rpe (GCWB2_13540).
Step 5: From the product of step 3: D-Ribulose 5-phosphate <=> D-Ribose 5-phosphate. D-Ribose 5-phosphate <=> D-Ribulose 5-phosphate (R01056, EC 5.3.1.6). Catalysed by ribose 5-phosphate isomerase B: rpiB (GCWB2_15140).
Step 6: D-Ribose 5-phosphate + D-Xylulose 5-phosphate <=> Sedoheptulose 7-phosphate + D-Glyceraldehyde 3-phosphate. Sedoheptulose 7-phosphate + D-Glyceraldehyde 3-phosphate <=> D-Ribose 5-phosphate + D-Xylulose 5-phosphate (R01641, EC 2.2.1.1). Catalysed by transketolase: tkt (GCWB2_13435).
Step 7: Sedoheptulose 7-phosphate + D-Glyceraldehyde 3-phosphate <=> D-Erythrose 4-phosphate + D-Fructose 6-phosphate (R08575, EC 2.2.1.2). Catalysed by transaldolase: tal (GCWB2_13440).
Step 8: D-Erythrose 4-phosphate + D-Xylulose 5-phosphate <=> D-Fructose 6-phosphate + D-Glyceraldehyde 3-phosphate. D-Fructose 6-phosphate + D-Glyceraldehyde 3-phosphate <=> D-Erythrose 4-phosphate + D-Xylulose 5-phosphate (R01067, EC 2.2.1.1). Catalysed by transketolase: tkt.
Step 9: D-Fructose 6-phosphate <=> alpha-D-Glucose 6-phosphate. alpha-D-Glucose 6-phosphate <=> D-Fructose 6-phosphate (R13199, EC 5.3.1.9). Catalysed by glucose-6-phosphate isomerase: pgi (GCWB2_06810).
Step 10: alpha-D-Glucose 6-phosphate <=> beta-D-Glucose 6-phosphate (R02739, EC 5.3.1.9). Catalysed by glucose-6-phosphate isomerase: pgi.

[Reaction sequence 7]
Step 1: Pyruvate <=> (S)-2-Acetolactate. (S)-2-Acetolactate + CO2 <=> 2 Pyruvate (R00226, EC 2.2.1.6). Catalysed by acetolactate synthase I/II/III large subunit: ilvB1 (GCWB2_06755), ilvB2 (GCWB2_16820); acetolactate synthase I/III small subunit: ilvH (GCWB2_16815).
Step 2: (S)-2-Acetolactate <=> 3-Hydroxy-3-methyl-2-oxobutanoic acid (R05071, EC 1.1.1.86). Catalysed by ketol-acid reductoisomerase: ilvC (GCWB2_16810).
Step 3: 3-Hydroxy-3-methyl-2-oxobutanoic acid => (R)-2,3-Dihydroxy-3-methylbutanoate. (R)-2,3-Dihydroxy-3-methylbutanoate + NADP+ <=> 3-Hydroxy-3-methyl-2-oxobutanoic acid + NADPH + H+ (R04440, EC 1.1.1.86). Catalysed by ketol-acid reductoisomerase: ilvC.
- Alternative to steps 2-3: (S)-2-Acetolactate => (R)-2,3-Dihydroxy-3-methylbutanoate. (R)-2,3-Dihydroxy-3-methylbutanoate + NADP+ <=> (S)-2-Acetolactate + NADPH + H+ (R04439, EC 1.1.1.86). Catalysed by ketol-acid reductoisomerase: ilvC.
Step 4: (R)-2,3-Dihydroxy-3-methylbutanoate <=> 3-Methyl-2-oxobutanoic acid. (R)-2,3-Dihydroxy-3-methylbutanoate <=> 3-Methyl-2-oxobutanoic acid + H2O (R04441, EC 4.2.1.9). Catalysed by dihydroxy-acid dehydratase: ilvD1 (GCWB2_16835), ilvD2 (GCWB2_23500).
Step 5: 3-Methyl-2-oxobutanoic acid <=> L-Valine. L-Valine + 2-Oxoglutarate <=> 3-Methyl-2-oxobutanoic acid + L-Glutamate (R01214, EC 2.6.1.42). Catalysed by branched-chain amino acid aminotransferase: ilvE (GCWB2_15920).
Step 6: New starting compound: 2-Oxobutanoate <=> (S)-2-Aceto-2-hydroxybutanoate. Pyruvate + 2-Oxobutanoate <=> (S)-2-Aceto-2-hydroxybutanoate + CO2 (R08648, EC 2.2.1.6). Catalysed by acetolactate synthase I/II/III large subunit: ilvB1, ilvB2; acetolactate synthase I/III small subunit: ilvH.
Step 7: (S)-2-Aceto-2-hydroxybutanoate <=> (R)-3-Hydroxy-3-methyl-2-oxopentanoate (R05069, EC 1.1.1.86). Catalysed by ketol-acid reductoisomerase: ilvC.
Step 8: (R)-3-Hydroxy-3-methyl-2-oxopentanoate => (R)-2,3-Dihydroxy-3-methylpentanoate. (R)-2,3-Dihydroxy-3-methylpentanoate + NADP+ <=> (R)-3-Hydroxy-3-methyl-2-oxopentanoate + NADPH + H+ (R05068, EC 1.1.1.86). Catalysed by ketol-acid reductoisomerase: ilvC.
Step 9: (R)-2,3-Dihydroxy-3-methylpentanoate <=> (S)-3-Methyl-2-oxopentanoic acid. (R)-2,3-Dihydroxy-3-methylpentanoate <=> (S)-3-Methyl-2-oxopentanoic acid + H2O (R05070, EC 4.2.1.9). Catalysed by dihydroxy-acid dehydratase: ilvD1, ilvD2.
Step 10: (S)-3-Methyl-2-oxopentanoic acid <=> L-Isoleucine. L-Isoleucine + 2-Oxoglutarate <=> (S)-3-Methyl-2-oxopentanoic acid + L-Glutamate (R02199, EC 2.6.1.42). Catalysed by branched-chain amino acid aminotransferase: ilvE.

[Reaction sequence 8]
Step 1: alpha-D-Glucose <=> alpha-D-Glucose 6-phosphate. ATP + alpha-D-Glucose <=> ADP + alpha-D-Glucose 6-phosphate (R01786, EC 2.7.1.2). Catalysed by glucokinase: glkA (GCWB2_15760). Alternatively: Polyphosphate + alpha-D-Glucose <=> Polyphosphate + alpha-D-Glucose 6-phosphate (R02189, EC 2.7.1.63). Catalysed by polyphosphate glucokinase: ppgK (GCWB2_14110).
Step 2: alpha-D-Glucose 6-phosphate <=> D-Fructose 6-phosphate. Reaction R13199 (pgi), as in step 9 of reaction sequence 6.
Step 3: D-Fructose 6-phosphate <=> D-Fructose 1,6-bisphosphate. ATP + D-Fructose 6-phosphate <=> ADP + D-Fructose 1,6-bisphosphate (R00756, EC 2.7.1.11). Catalysed by ATP-dependent phosphofructokinase / diphosphate-dependent phosphofructokinase: pfp (GCWB2_16860).
Step 4: D-Fructose 1,6-bisphosphate <=> Glycerone phosphate + D-Glyceraldehyde 3-phosphate (R01068, EC 4.1.2.13). Catalysed by fructose-bisphosphate aldolase, class II: fba (GCWB2_20355).
Step 5: Glycerone phosphate <=> D-Glyceraldehyde 3-phosphate. D-Glyceraldehyde 3-phosphate <=> Glycerone phosphate (R01015, EC 5.3.1.1). Catalysed by triosephosphate isomerase (TIM): tpiA (GCWB2_13480).
Step 6: D-Glyceraldehyde 3-phosphate <=> 3-Phospho-D-glyceroyl phosphate. D-Glyceraldehyde 3-phosphate + Orthophosphate + NAD+ <=> 3-Phospho-D-glyceroyl phosphate + NADH + H+ (R01061, EC 1.2.1.12). Catalysed by glyceraldehyde 3-phosphate dehydrogenase (phosphorylating): gapA (GCWB2_13490).
Step 7: 3-Phospho-D-glyceroyl phosphate <=> 3-Phospho-D-glycerate. ATP + 3-Phospho-D-glycerate <=> ADP + 3-Phospho-D-glyceroyl phosphate (R01512, EC 2.7.2.3). Catalysed by phosphoglycerate kinase: pgk (GCWB2_13485).
Step 8: 3-Phospho-D-glycerate <=> 2-Phospho-D-glycerate. 2-Phospho-D-glycerate <=> 3-Phospho-D-glycerate (R01518, EC 5.4.2.11). Catalysed by 2,3-bisphosphoglycerate-dependent phosphoglycerate mutase: gpmA (GCWB2_04755).
Step 9: 2-Phospho-D-glycerate <=> Phosphoenolpyruvate. 2-Phospho-D-glycerate <=> Phosphoenolpyruvate + H2O (R00658, EC 4.2.1.11). Catalysed by enolase 1/2/3: eno (GCWB2_07805).
Step 10: Phosphoenolpyruvate <=> Pyruvate. ATP + Pyruvate <=> ADP + Phosphoenolpyruvate (R00200, EC 2.7.1.40). Catalysed by pyruvate kinase: pyk1 (GCWB2_09880), pyk2 (GCWB2_16390).

[Reaction sequence 9]
Step 1: 5-Phospho-alpha-D-ribose 1-diphosphate <=> 1-(5-Phospho-D-ribosyl)-ATP. 1-(5-Phospho-D-ribosyl)-ATP + Diphosphate <=> ATP + 5-Phospho-alpha-D-ribose 1-diphosphate (R01071, EC 2.4.2.17). Catalysed by ATP phosphoribosyltransferase: hisG (GCWB2_13065).
Step 2: 1-(5-Phospho-D-ribosyl)-ATP <=> Phosphoribosyl-AMP. 1-(5-Phospho-D-ribosyl)-ATP + H2O <=> Phosphoribosyl-AMP + Diphosphate (R04035, EC 3.6.1.31). Catalysed by phosphoribosyl-ATP pyrophosphohydrolase: hisE (GCWB2_13070).
Step 3: Phosphoribosyl-AMP <=> 5-(5-Phospho-D-ribosylaminoformimino)-1-(5-phosphoribosyl)-imidazole-4-carboxamide. Phosphoribosyl-AMP + H2O <=> 5-(5-Phospho-D-ribosylaminoformimino)-1-(5-phosphoribosyl)-imidazole-4-carboxamide (R04037, EC 3.5.4.19). Catalysed by phosphoribosyl-AMP cyclohydrolase: GCWB2_09825.
Step 4: 5-(5-Phospho-D-ribosylaminoformimino)-1-(5-phosphoribosyl)-imidazole-4-carboxamide <=> N-(5'-Phospho-D-1'-ribulosylformimino)-5-amino-1-(5''-phospho-D-ribosyl)-4-imidazolecarboxamide (R04640, EC 5.3.1.16). Catalysed by phosphoribosyl isomerase A: priA1 (GCWB2_09810).
Step 5: N-(5'-Phospho-D-1'-ribulosylformimino)-5-amino-1-(5''-phospho-D-ribosyl)-4-imidazolecarboxamide <=> D-erythro-1-(Imidazol-4-yl)glycerol 3-phosphate. N-(5'-Phospho-D-1'-ribulosylformimino)-5-amino-1-(5''-phospho-D-ribosyl)-4-imidazolecarboxamide + L-Glutamine <=> D-erythro-1-(Imidazol-4-yl)glycerol 3-phosphate + 1-(5'-Phosphoribosyl)-5-amino-4-imidazolecarboxamide + L-Glutamate (R04558, EC 4.3.2.10). Catalysed by imidazole glycerol-phosphate synthase subunit HisF: hisF (GCWB2_09820); imidazole glycerol-phosphate synthase subunit HisH: hisH (GCWB2_09800).
Step 6: D-erythro-1-(Imidazol-4-yl)glycerol 3-phosphate <=> 3-(Imidazol-4-yl)-2-oxopropyl phosphate. D-erythro-1-(Imidazol-4-yl)glycerol 3-phosphate <=> 3-(Imidazol-4-yl)-2-oxopropyl phosphate + H2O (R03457, EC 4.2.1.19). Catalysed by imidazoleglycerol-phosphate dehydratase: hisB (GCWB2_09795).
Step 7: 3-(Imidazol-4-yl)-2-oxopropyl phosphate <=> L-Histidinol phosphate. L-Histidinol phosphate + 2-Oxoglutarate <=> 3-(Imidazol-4-yl)-2-oxopropyl phosphate + L-Glutamate (R03243, EC 2.6.1.9). Catalysed by histidinol-phosphate aminotransferase: pat1 (GCWB2_01230), pat2 (GCWB2_06770), hisC (GCWB2_09790), cobD (GCWB2_16040).
Step 8: L-Histidinol phosphate <=> L-Histidinol. L-Histidinol phosphate + H2O <=> L-Histidinol + Orthophosphate (R03013, EC 3.1.3.15). Catalysed by histidinol-phosphatase: hisN (GCWB2_17980).
Step 9: L-Histidinol <=> L-Histidinal. L-Histidinol + NAD+ <=> L-Histidinal + NADH + H+ (R03012, EC 1.1.1.23). Catalysed by histidinol dehydrogenase: hisD (GCWB2_09785).
Step 10: L-Histidinal <=> L-Histidine. L-Histidinal + H2O + NAD+ <=> L-Histidine + NADH + H+ (R01163, EC 1.1.1.23). Catalysed by histidinol dehydrogenase: hisD.

[Reaction sequence 10]
Step 1: L-Aspartate <=> 4-Phospho-L-aspartate. ATP + L-Aspartate <=> ADP + 4-Phospho-L-aspartate (R00480, EC 2.7.2.4). Catalysed by aspartate kinase: ask (GCWB2_02335).
Step 2: 4-Phospho-L-aspartate <=> L-Aspartate 4-semialdehyde. L-Aspartate 4-semialdehyde + Orthophosphate + NADP+ <=> 4-Phospho-L-aspartate + NADPH + H+ (R02291, EC 1.2.1.11). Catalysed by aspartate-semialdehyde dehydrogenase: asd (GCWB2_02340).
Step 3: L-Aspartate 4-semialdehyde <=> (2S,4S)-4-Hydroxy-2,3,4,5-tetrahydrodipicolinate. L-Aspartate 4-semialdehyde + Pyruvate <=> (2S,4S)-4-Hydroxy-2,3,4,5-tetrahydrodipicolinate + H2O (R10147, EC 4.3.3.7). Catalysed by 4-hydroxy-tetrahydrodipicolinate synthase: dapA (GCWB2_14375).
Step 4: (2S,4S)-4-Hydroxy-2,3,4,5-tetrahydrodipicolinate <=> 2,3,4,5-Tetrahydrodipicolinate. 2,3,4,5-Tetrahydrodipicolinate + NAD+ + H2O <=> (2S,4S)-4-Hydroxy-2,3,4,5-tetrahydrodipicolinate + NADH + H+ (R04198, EC 1.17.1.8). Catalysed by 4-hydroxy-tetrahydrodipicolinate reductase: dapB (GCWB2_14445), GCWB2_21610. Alternatively: 2,3,4,5-Tetrahydrodipicolinate + NADP+ + H2O <=> (2S,4S)-4-Hydroxy-2,3,4,5-tetrahydrodipicolinate + NADPH + H+ (R04199, EC 1.17.1.8). Catalysed by 4-hydroxy-tetrahydrodipicolinate reductase: dapB, GCWB2_21610.
Step 5: 2,3,4,5-Tetrahydrodipicolinate <=> N-Succinyl-2-L-amino-6-oxoheptanedioate. Succinyl-CoA + 2,3,4,5-Tetrahydrodipicolinate + H2O <=> CoA + N-Succinyl-2-L-amino-6-oxoheptanedioate (R04365, EC 2.3.1.117). Catalysed by 2,3,4,5-tetrahydropyridine-2,6-dicarboxylate N-succinyltransferase: dapD (GCWB2_17265).
Step 6: N-Succinyl-2-L-amino-6-oxoheptanedioate <=> N-Succinyl-LL-2,6-diaminoheptanedioate. N-Succinyl-LL-2,6-diaminoheptanedioate + 2-Oxoglutarate <=> N-Succinyl-2-L-amino-6-oxoheptanedioate + L-Glutamate (R04475, EC 2.6.1.17). Catalysed by acetylornithine/N-succinyldiaminopimelate aminotransferase: argD (GCWB2_10290); N-succinyldiaminopimelate aminotransferase: dapC (GCWB2_05810).
Step 7: N-Succinyl-LL-2,6-diaminoheptanedioate <=> LL-2,6-Diaminoheptanedioate. N-Succinyl-LL-2,6-diaminoheptanedioate + H2O <=> Succinate + LL-2,6-Diaminoheptanedioate (R02734, EC 3.5.1.18). Catalysed by succinyl-diaminopimelate desuccinylase: dapE3 (GCWB2_17255).
Step 8: LL-2,6-Diaminoheptanedioate <=> meso-2,6-Diaminoheptanedioate (R02735, EC 5.1.1.7). Catalysed by diaminopimelate epimerase: dapF (GCWB2_14255).
Step 9: meso-2,6-Diaminoheptanedioate <=> L-Lysine. meso-2,6-Diaminoheptanedioate <=> L-Lysine + CO2 (R00451, EC 4.1.1.20). Catalysed by diaminopimelate decarboxylase: lysA (GCWB2_09320).

[Reaction sequence 11]
Step 1: Cob(II)yrinate a,c diamide <=> Adenosyl cobyrinate a,c diamide. 2 ATP + 2 Cob(II)yrinate a,c diamide + [Reduced NADPH---hemoprotein reductase] <=> 2 Triphosphate + 2 Adenosyl cobyrinate a,c diamide + [Oxidized NADPH---hemoprotein reductase] (R12184, EC 2.5.1.17). Catalysed by cob(I)alamin adenosyltransferase: GCWB2_09430; cob(I)alamin adenosyltransferase: btuR (GCWB2_14650).
Step 2: Adenosyl cobyrinate a,c diamide <=> Adenosyl cobyrinate hexaamide. Adenosyl cobyrinate a,c diamide + 4 L-Glutamine + 4 ATP + 4 H2O <=> Adenosyl cobyrinate hexaamide + 4 L-Glutamate + 4 Orthophosphate + 4 ADP (R05225, EC 6.3.5.10). Catalysed by adenosylcobyric acid synthase: cobQ (GCWB2_14685).
Step 3: Adenosyl cobyrinate hexaamide <=> Adenosyl cobinamide. ATP + Adenosyl cobyrinate hexaamide + (R)-1-Aminopropan-2-ol <=> ADP + Orthophosphate + Adenosyl cobinamide (R07302, EC 6.3.1.10). Catalysed by adenosylcobinamide-phosphate synthase: GCWB2_16065.
Step 4: Adenosyl cobinamide <=> Adenosyl cobinamide phosphate. Adenosyl cobinamide + ATP <=> Adenosyl cobinamide phosphate + ADP (R05221, EC 2.7.1.156). Catalysed by adenosylcobinamide kinase / adenosylcobinamide-phosphate guanylyltransferase: cobU (GCWB2_05290). Alternatively: Adenosyl cobinamide + GTP <=> Adenosyl cobinamide phosphate + GDP (R06558, EC 2.7.1.156). Catalysed by adenosylcobinamide kinase / adenosylcobinamide-phosphate guanylyltransferase: cobU.
- Alternative to steps 3-4: Adenosyl cobyrinate hexaamide <=> Adenosyl cobinamide phosphate. Adenosyl cobyrinate hexaamide + D-1-Aminopropan-2-ol O-phosphate + ATP <=> Adenosyl cobinamide phosphate + ADP + Orthophosphate (R06529, EC 6.3.1.10). Catalysed by adenosylcobinamide-phosphate synthase: GCWB2_16065.
Step 5: Adenosyl cobinamide phosphate <=> Adenosine-GDP-cobinamide. Adenosyl cobinamide phosphate + GTP <=> Adenosine-GDP-cobinamide + Diphosphate (R05222, EC 2.7.7.62). Catalysed by adenosylcobinamide kinase / adenosylcobinamide-phosphate guanylyltransferase: cobU.
Step 6: New starting compound: Dimethylbenzimidazole <=> N1-(5-Phospho-alpha-D-ribosyl)-5,6-dimethylbenzimidazole. Nicotinate D-ribonucleotide + Dimethylbenzimidazole <=> Nicotinate + N1-(5-Phospho-alpha-D-ribosyl)-5,6-dimethylbenzimidazole + H+ (R04148, EC 2.4.2.21). Catalysed by nicotinate-nucleotide--dimethylbenzimidazole phosphoribosyltransferase: cobT (GCWB2_15905).
Step 7: N1-(5-Phospho-alpha-D-ribosyl)-5,6-dimethylbenzimidazole <=> alpha-Ribazole. N1-(5-Phospho-alpha-D-ribosyl)-5,6-dimethylbenzimidazole + H2O <=> alpha-Ribazole + Orthophosphate (R04594, EC 3.1.3.73). Catalysed by alpha-ribazole phosphatase: pspA4 (GCWB2_16025).
Step 8: Adenosine-GDP-cobinamide + alpha-Ribazole <=> Cobamide coenzyme. Cobamide coenzyme + GMP <=> Adenosine-GDP-cobinamide + alpha-Ribazole (R05223, EC 2.7.8.26). Catalysed by adenosylcobinamide-GDP ribazoletransferase: cobS (GCWB2_15910).

[Reaction sequence 12 (genes listed for only part of it)]
Step 1: Acetyl-CoA <=> Malonyl-CoA. ATP + Acetyl-CoA + HCO3- <=> ADP + Orthophosphate + Malonyl-CoA (R00742, EC 6.4.1.2). Catalysed by acetyl-CoA carboxylase biotin carboxyl carrier protein: GCWB2_18255; acetyl-CoA/propionyl-CoA/long-chain acyl-CoA carboxylase, biotin carboxylase, biotin carboxyl carrier protein: accA3 (GCWB2_08985); acetyl-CoA/propionyl-CoA carboxylase carboxyl transferase subunit: accD4 (GCWB2_16230).
Step 2: Malonyl-CoA + Acyl-carrier protein <=> Malonyl-[acyl-carrier protein]. Malonyl-CoA + Acyl-carrier protein <=> CoA + Malonyl-[acyl-carrier protein] (R01626, EC 2.3.1.39, 2.3.1.-). Catalysed by [acyl-carrier-protein] S-malonyltransferase: fabD (GCWB2_16215); fatty acid synthase, bacteria type: GCWB2_09690.
Step 3: Long-chain acyl-CoA + Malonyl-[acyl-carrier protein] => Long-chain 3-oxoacyl-[acyl-carrier protein]. Long-chain acyl-CoA + Malonyl-[acyl-carrier protein] <=> Long-chain 3-oxoacyl-[acyl-carrier protein] + CoA + CO2 (R13257, EC 2.3.1.301). Catalysed by mycobacterial beta-ketoacyl-[acyl-carrier protein] synthase III: fabH2 (GCWB2_07615).
Step 4: From the product of step 2: Long-chain acyl-[acyl-carrier protein] + Malonyl-[acyl-carrier protein] => Long-chain 3-oxoacyl-[acyl-carrier protein]. Long-chain acyl-[acyl-carrier protein] + Malonyl-[acyl-carrier protein] <=> Long-chain 3-oxoacyl-[acyl-carrier protein] + CO2 + Acyl-carrier protein (R13258, EC 2.3.1.293). Catalysed by meromycolic acid 3-oxoacyl-[acyl-carrier protein] synthase I: kasA (GCWB2_16225).
Step 5: Long-chain 3-oxoacyl-[acyl-carrier protein] => Long-chain (3R)-3-hydroxyacyl-[acyl-carrier protein]. Long-chain (3R)-3-hydroxyacyl-[acyl-carrier protein] + NADP+ <=> Long-chain 3-oxoacyl-[acyl-carrier protein] + NADPH + H+ (R13259, EC 1.1.1.-). Catalysed by meromycolic acid 3-oxoacyl-[acyl-carrier protein] reductase: fabG20 (GCWB2_13275).
Step 6: Long-chain (3R)-3-hydroxyacyl-[acyl-carrier protein] => Long-chain trans-2-enoyl-[acyl-carrier protein]. Reaction R13260. No gene is listed for this step.
Step 7: Long-chain trans-2-enoyl-[acyl-carrier protein] => Long-chain acyl-[acyl-carrier protein]. Long-chain acyl-[acyl-carrier protein] + NAD+ <=> Long-chain trans-2-enoyl-[acyl-carrier protein] + NADH + H+ (R13261, EC 1.3.1.118). Catalysed by meromycolic acid enoyl-[acyl-carrier protein] reductase: inhA1 (GCWB2_13270).
Step 8: From the product of step 2: Very-long-chain acyl-[acyl-carrier protein] + Malonyl-[acyl-carrier protein] => Very-long-chain 3-oxoacyl-[acyl-carrier protein]. Very-long-chain acyl-[acyl-carrier protein] + Malonyl-[acyl-carrier protein] <=> Very-long-chain 3-oxoacyl-[acyl-carrier protein] + CO2 + Acyl-carrier protein (R13262, EC 2.3.1.293). Catalysed by meromycolic acid 3-oxoacyl-[acyl-carrier protein] synthase I: kasA.
Step 9: Very-long-chain 3-oxoacyl-[acyl-carrier protein] => Very-long-chain (3R)-3-hydroxyacyl-[acyl-carrier protein]. Very-long-chain (3R)-3-hydroxyacyl-[acyl-carrier protein] + NADP+ <=> Very-long-chain 3-oxoacyl-[acyl-carrier protein] + NADPH + H+ (R13263, EC 1.1.1.-). Catalysed by meromycolic acid 3-oxoacyl-[acyl-carrier protein] reductase: fabG20.
Step 10: Very-long-chain (3R)-3-hydroxyacyl-[acyl-carrier protein] => Very-long-chain trans-2-enoyl-[acyl-carrier protein]. Reaction R13264. No gene is listed for this step.
Step 11: Very-long-chain trans-2-enoyl-[acyl-carrier protein] => Very-long-chain acyl-[acyl-carrier protein]. Very-long-chain acyl-[acyl-carrier protein] + NAD+ <=> Very-long-chain trans-2-enoyl-[acyl-carrier protein] + NADH + H+ (R13265, EC 1.3.1.118). Catalysed by meromycolic acid enoyl-[acyl-carrier protein] reductase: inhA1.
Step 12: From the product of step 2: Ultra-long-chain mono-unsaturated acyl-[acyl-carrier protein] + Malonyl-[acyl-carrier protein] <=> Ultra-long-chain mono-unsaturated 3-oxo-fatty acyl-[acyl-carrier protein]. Ultra-long-chain mono-unsaturated acyl-[acyl-carrier protein] + Malonyl-[acyl-carrier protein] <=> Ultra-long-chain mono-unsaturated 3-oxo-fatty acyl-[acyl-carrier protein] + CO2 + Acyl-carrier protein (R13266, EC 2.3.1.293). Catalysed by meromycolic acid 3-oxoacyl-[acyl-carrier protein] synthase I: kasA.
Step 13: Ultra-long-chain mono-unsaturated 3-oxo-fatty acyl-[acyl-carrier protein] <=> Ultra-long-chain mono-unsaturated (3R)-3-hydroxyacyl-[acyl-carrier protein]. Ultra-long-chain mono-unsaturated (3R)-3-hydroxyacyl-[acyl-carrier protein] + NADP+ <=> Ultra-long-chain mono-unsaturated 3-oxo-fatty acyl-[acyl-carrier protein] + NADPH + H+ (R13267, EC 1.1.1.-). Catalysed by meromycolic acid 3-oxoacyl-[acyl-carrier protein] reductase: fabG20.
Step 14: Ultra-long-chain mono-unsaturated (3R)-3-hydroxyacyl-[acyl-carrier protein] <=> Ultra-long-chain mono-unsaturated trans-2-enoyl-[acyl-carrier protein]. Reaction R13268. No gene is listed for this step.
Step 15: Ultra-long-chain mono-unsaturated trans-2-enoyl-[acyl-carrier protein] <=> Ultra-long-chain mono-unsaturated acyl-[acyl-carrier protein]. Ultra-long-chain mono-unsaturated acyl-[acyl-carrier protein] + NAD+ <=> Ultra-long-chain mono-unsaturated trans-2-enoyl-[acyl-carrier protein] + NADH + H+ (R13269, EC 1.3.1.118). Catalysed by meromycolic acid enoyl-[acyl-carrier protein] reductase: inhA1.

[Reaction sequence 13]
Step 1: Oxaloacetate <=> Phosphoenolpyruvate. GTP + Oxaloacetate <=> GDP + Phosphoenolpyruvate + CO2 (R00431, EC 4.1.1.32). Catalysed by phosphoenolpyruvate carboxykinase (GTP): pckG (GCWB2_22155). Alternatively: ITP + Oxaloacetate <=> IDP + Phosphoenolpyruvate + CO2 (R00726, EC 4.1.1.32). Catalysed by phosphoenolpyruvate carboxykinase (GTP): pckG.
Step 2: Phosphoenolpyruvate <=> 2-Phospho-D-glycerate. Reaction R00658 (eno), as in step 9 of reaction sequence 8.
Step 3: 2-Phospho-D-glycerate <=> 3-Phospho-D-glycerate. Reaction R01518 (gpmA), as in step 8 of reaction sequence 8.
Step 4: 3-Phospho-D-glycerate <=> 3-Phospho-D-glyceroyl phosphate. Reaction R01512 (pgk), as in step 7 of reaction sequence 8.
Step 5: 3-Phospho-D-glyceroyl phosphate <=> D-Glyceraldehyde 3-phosphate. Reaction R01061 (gapA), as in step 6 of reaction sequence 8.
Step 6: D-Glyceraldehyde 3-phosphate <=> Glycerone phosphate. Reaction R01015 (tpiA), as in step 5 of reaction sequence 8.
Step 7: Glycerone phosphate + D-Glyceraldehyde 3-phosphate <=> D-Fructose 1,6-bisphosphate. Reaction R01068 (fba), as in step 4 of reaction sequence 8.
Step 8: D-Fructose 1,6-bisphosphate <=> D-Fructose 6-phosphate. D-Fructose 1,6-bisphosphate + H2O <=> D-Fructose 6-phosphate + Orthophosphate (R00762, EC 3.1.3.11). Catalysed by fructose-1,6-bisphosphatase II: glpX (GCWB2_08260).

[Reaction sequence 14 (genes listed for only part of it)]
Step 1: L-Aspartate <=> 4-Phospho-L-aspartate. Reaction R00480 (ask), as in step 1 of reaction sequence 10.
Step 2: 4-Phospho-L-aspartate <=> L-Aspartate 4-semialdehyde. Reaction R02291 (asd), as in step 2 of reaction sequence 10.
Step 3: L-Aspartate 4-semialdehyde <=> L-Homoserine. L-Homoserine + NAD+ <=> L-Aspartate 4-semialdehyde + NADH + H+ (R01773, EC 1.1.1.3). Catalysed by homoserine dehydrogenase: hom (GCWB2_09325). Alternatively: L-Homoserine + NADP+ <=> L-Aspartate 4-semialdehyde + NADPH + H+ (R01775, EC 1.1.1.3). Catalysed by homoserine dehydrogenase: hom.
Step 4: L-Homoserine <=> O-Succinyl-L-homoserine. Succinyl-CoA + L-Homoserine <=> CoA + O-Succinyl-L-homoserine (R01777, EC 2.3.1.46). Catalysed by homoserine O-acetyltransferase/O-succinyltransferase: metX (GCWB2_08620).
Step 5: O-Succinyl-L-homoserine <=> L-Cystathionine. O-Succinyl-L-homoserine + L-Cysteine <=> L-Cystathionine + Succinate (R03260, EC 2.5.1.48). Catalysed by cystathionine gamma-synthase: metB (GCWB2_08070).
Step 6: From the product of step 3: L-Homoserine <=> O-Phospho-L-homoserine. ATP + L-Homoserine <=> ADP + O-Phospho-L-homoserine (R01771, EC 2.7.1.39). Catalysed by homoserine kinase: thrB (GCWB2_09335).
Step 7: O-Phospho-L-homoserine <=> L-Cystathionine. Reaction R13363. No gene is listed for this step.
Step 8: L-Cystathionine <=> L-Homocysteine. L-Cystathionine + H2O <=> L-Homocysteine + Ammonia + Pyruvate (R01286, EC 4.4.1.13). Catalysed by cysteine-S-conjugate beta-lyase: patB (GCWB2_23535).
Step 9: L-Homocysteine <=> L-Methionine. 5-Methyltetrahydrofolate + L-Homocysteine <=> Tetrahydrofolate + L-Methionine (R00946, EC 2.1.1.13). Catalysed by 5-methyltetrahydrofolate--homocysteine methyltransferase: metH (GCWB2_13115).

[Reaction sequence 15]
Step 1: D-Glyceraldehyde 3-phosphate + Pyruvate <=> 1-Deoxy-D-xylulose 5-phosphate. Pyruvate + D-Glyceraldehyde 3-phosphate <=> 1-Deoxy-D-xylulose 5-phosphate + CO2 (R05636, EC 2.2.1.7). Catalysed by 1-deoxy-D-xylulose-5-phosphate synthase: dxs (GCWB2_14040).
Step 2: 1-Deoxy-D-xylulose 5-phosphate <=> 2-C-Methyl-D-erythritol 4-phosphate. 2-C-Methyl-D-erythritol 4-phosphate + NADP+ <=> 1-Deoxy-D-xylulose 5-phosphate + NADPH + H+ (R05688, EC 1.1.1.267). Catalysed by 1-deoxy-D-xylulose-5-phosphate reductoisomerase: dxr (GCWB2_14735).
Step 3: 2-C-Methyl-D-erythritol 4-phosphate <=> 4-(Cytidine 5'-diphospho)-2-C-methyl-D-erythritol. 2-C-Methyl-D-erythritol 4-phosphate + CTP <=> 4-(Cytidine 5'-diphospho)-2-C-methyl-D-erythritol + Diphosphate (R05633, EC 2.7.7.60). Catalysed by 2-C-methyl-D-erythritol 4-phosphate cytidylyltransferase: ispD (GCWB2_04570).
Step 4: 4-(Cytidine 5'-diphospho)-2-C-methyl-D-erythritol <=> 2-Phospho-4-(cytidine 5'-diphospho)-2-C-methyl-D-erythritol. 4-(Cytidine 5'-diphospho)-2-C-methyl-D-erythritol + ATP <=> 2-Phospho-4-(cytidine 5'-diphospho)-2-C-methyl-D-erythritol + ADP (R05634, EC 2.7.1.148). Catalysed by 4-diphosphocytidyl-2-C-methyl-D-erythritol kinase: ispE (GCWB2_07495).
Step 5: 2-Phospho-4-(cytidine 5'-diphospho)-2-C-methyl-D-erythritol <=> 2-C-Methyl-D-erythritol 2,4-cyclodiphosphate. 2-Phospho-4-(cytidine 5'-diphospho)-2-C-methyl-D-erythritol <=> 2-C-Methyl-D-erythritol 2,4-cyclodiphosphate + CMP (R05637, EC 4.6.1.12). Catalysed by 2-C-methyl-D-erythritol 2,4-cyclodiphosphate synthase: ispF (GCWB2_04575).
Step 6: 2-C-Methyl-D-erythritol 2,4-cyclodiphosphate <=> 1-Hydroxy-2-methyl-2-butenyl 4-diphosphate. 2-C-Methyl-D-erythritol 2,4-cyclodiphosphate + 2 Reduced ferredoxin <=> 1-Hydroxy-2-methyl-2-butenyl 4-diphosphate + H2O + 2 Oxidized ferredoxin (R08689, EC 1.17.7.1). Catalysed by (E)-4-hydroxy-3-methylbut-2-enyl-diphosphate synthase: ispG (GCWB2_14725). Alternatively: 1-Hydroxy-2-methyl-2-butenyl 4-diphosphate + H2O + Oxidized flavodoxin <=> 2-C-Methyl-D-erythritol 2,4-cyclodiphosphate + Reduced flavodoxin (R10859, EC 1.17.7.3). Catalysed by (E)-4-hydroxy-3-methylbut-2-enyl-diphosphate synthase: ispG.
Step 7: 1-Hydroxy-2-methyl-2-butenyl 4-diphosphate <=> Isopentenyl diphosphate. 1-Hydroxy-2-methyl-2-butenyl 4-diphosphate + 2 Reduced ferredoxin + 2 H+ <=> Isopentenyl diphosphate + 2 Oxidized ferredoxin + H2O (R05884, EC 1.17.7.4). Catalysed by 4-hydroxy-3-methylbut-2-en-1-yl diphosphate reductase: ispH (GCWB2_08290).
Step 8: Isopentenyl diphosphate <=> Dimethylallyl diphosphate (R01123, EC 5.3.3.2). Catalysed by isopentenyl-diphosphate Delta-isomerase: idi (GCWB2_22485).

[Reaction sequence 16]
Step 1: L-Glutamyl-tRNA(Glu) <=> (S)-4-Amino-5-oxopentanoate. L-Glutamyl-tRNA(Glu) + NADPH + H+ <=> (S)-4-Amino-5-oxopentanoate + tRNA(Glu) + NADP+ (R04109, EC 1.2.1.70). Catalysed by glutamyl-tRNA reductase: hemA (GCWB2_04845).
Step 2: (S)-4-Amino-5-oxopentanoate <=> 5-Aminolevulinate. 5-Aminolevulinate <=> (S)-4-Amino-5-oxopentanoate (R02272, EC 5.4.3.8). Catalysed by glutamate-1-semialdehyde 2,1-aminomutase: hemL (GCWB2_04955).
Step 3: 5-Aminolevulinate <=> Porphobilinogen. 2 5-Aminolevulinate <=> Porphobilinogen + 2 H2O (R00036, EC 4.2.1.24). Catalysed by porphobilinogen synthase: hemB (GCWB2_04860).
Step 4: Porphobilinogen <=> Hydroxymethylbilane. 4 Porphobilinogen + H2O <=> Hydroxymethylbilane + 4 Ammonia (R00084, EC 2.5.1.61). Catalysed by hydroxymethylbilane synthase: hemC (GCWB2_04850).
Step 5: Hydroxymethylbilane <=> Uroporphyrinogen III. Hydroxymethylbilane <=> Uroporphyrinogen III + H2O (R03165, EC 4.2.1.75). Catalysed by uroporphyrinogen-III synthase: GCWB2_18165; uroporphyrinogen III methyltransferase / synthase: cysG1 (GCWB2_04855).
Step 6: Uroporphyrinogen III <=> Coproporphyrinogen III. Uroporphyrinogen III <=> Coproporphyrinogen III + 4 CO2 (R03197, EC 4.1.1.37). Catalysed by uroporphyrinogen decarboxylase: hemE (GCWB2_14020).
Step 7: Coproporphyrinogen III <=> Coproporphyrin III. Coproporphyrinogen III + 3 Oxygen <=> Coproporphyrin III + 3 Hydrogen peroxide (R04178, EC 1.3.3.15). Catalysed by protoporphyrinogen/coproporphyrinogen III oxidase: hemY (GCWB2_14015).
Step 8: Coproporphyrin III <=> Fe-coproporphyrin III. Fe-coproporphyrin III + 2 H+ <=> Coproporphyrin III + Fe2+ (R11329, EC 4.99.1.9). Catalysed by protoporphyrin/coproporphyrin ferrochelatase: hemH (GCWB2_13265).
Step 9: Fe-coproporphyrin III <=> Heme. Fe-coproporphyrin III + 2 Hydrogen peroxide <=> Heme + 2 CO2 + 4 H2O (R11522, EC 1.3.98.5). Catalysed by hydrogen peroxide-dependent heme synthase: GCWB2_14010.

[Reaction sequence 17]
Step 1: ADP <=> dADP. dADP + Thioredoxin disulfide + H2O <=> Thioredoxin + ADP (R02017, EC 1.17.4.1). Catalysed by ribonucleoside-diphosphate reductase alpha chain: nrdE (GCWB2_17110); ribonucleoside-diphosphate reductase beta chain: nrdF2 (GCWB2_17105), nrdB (GCWB2_22265).

The pathway described above: Metabolic pathways - Gordonia rubripertincta
KEGG pathway gru01100
